AGORA 1.03 Clostridium botulinum E1 str. 'BoNT E Beluga': Glutathione metabolism
Organism: Clostridium botulinum E1 str. 'BoNT E Beluga'
4 reactions and 6 genes.

- L-cysteinylglycine + H2O -> L-cysteine + Glycine in the cytosol. Alanyl Aminopeptidase (Cys-Gly) (EC 3.4.11.1, 3.4.11.2, 3.4.11.23), encoded by ((g.2143.peg.1767 or g.2143.peg.2768)) or ((g.2143.peg.2632)) or ((g.2143.peg.2733)).
- ATP + L-cysteine + L-glutamate(1-) -> ADP + gamma-L-Glutamyl-L-cysteine + H+ + phosphate in the cytosol. Gamma-Glutamylcysteine Synthetase (EC 6.3.2.2), encoded by g.2143.peg.1691.
- ATP + gamma-L-Glutamyl-L-cysteine + Glycine -> ADP + Reduced glutathione + H+ + phosphate in the cytosol. Glutathione Synthetase (EC 6.3.2.3), encoded by g.2143.peg.1691.
- 5-oxoprolinate + ATP + 2 H2O -> ADP + L-glutamate(1-) + H+ + phosphate in the cytosol. 5-Oxoproline Amidohydrolase (ATP-Hydrolysing) (Ir), encoded by g.2143.peg.1178.